One subsystem of SRR9206179.asm1 (Gibbons-Lab/2021_microbiome_course_data), a genome-scale metabolic model of an organism or community that the file does not name: 30 reactions and 20 genes.
The model file names no subsystems; reactions are grouped by the subsystem or pathway that their identifiers have in BiGG, VMH, KEGG or MetaCyc, so a group may be only a fragment of its pathway.

- 4-Aminobutanoate + 2-Oxoglutarate => L-Glutamate + Succinic semialdehyde in the cytosol. 4-aminobutyrate transaminase (EC 2.6.1.19), encoded by k141_6_262.
- N2-Acetyl-L-ornithine + 2-Oxoglutarate <=> N-Acetyl-L-glutamate 5-semialdehyde + L-Glutamate in the cytosol. Acetylornithine transaminase (EC 2.6.1.11), encoded by k141_6_262.
- N-Acetyl-L-glutamate 5-semialdehyde + Nicotinamide adenine dinucleotide phosphate + Phosphate <=> N-Acetyl-L-glutamyl 5-phosphate + H+ + Nicotinamide adenine dinucleotide phosphate - reduced in the cytosol. N-acetyl-g-glutamyl-phosphate reductase (EC 1.2.1.38), encoded by k141_6_263.
- N-Acetyl-L-glutamate 5-semialdehyde + H2O => Acetate + L-Glutamate 5-semialdehyde in the cytosol. N-acetylornithine deacetylase, encoded by k141_89_149.
- L-Glutamate 5-semialdehyde => 1-Pyrroline-5-carboxylate + H2O + H+ in the cytosol. L-glutamate 5-semialdehyde dehydratase (spontaneous), spontaneous (no gene).
- 1-Pyrroline-5-carboxylate + 2 H+ + Nicotinamide adenine dinucleotide phosphate - reduced => Nicotinamide adenine dinucleotide phosphate + L-Proline in the cytosol. Pyrroline-5-carboxylate reductase (EC 1.5.1.2), encoded by k141_117_10 or k141_6_261.
- 1-Pyrroline-5-carboxylate + 2 H+ + Nicotinamide adenine dinucleotide - reduced => Nicotinamide adenine dinucleotide + L-Proline in the cytosol. Pyrroline-5-carboxylate reductase(nadh) (EC 1.5.1.2, 1.5.99.8), encoded by k141_117_10 or k141_6_261.
- 2-Oxoglutarate + Ornithine <=> L-Glutamate 5-semialdehyde + L-Glutamate in the cytosol. Ornithine transaminase (EC 2.6.1.13), encoded by k141_6_262.
- ATP + L-Glutamate => ADP + L-Glutamate 5-phosphate in the cytosol. Glutamate 5-kinase (EC 2.7.2.11), encoded by k141_97_33 or k141_97_34.
- L-Glutamate 5-phosphate + H+ + Nicotinamide adenine dinucleotide phosphate - reduced => L-Glutamate 5-semialdehyde + Nicotinamide adenine dinucleotide phosphate + Phosphate in the cytosol. Glutamate-5-semialdehyde dehydrogenase (EC 1.2.1.41), encoded by k141_97_34.
- L-Glutamate 5-phosphate + H+ + Nicotinamide adenine dinucleotide - reduced => L-Glutamate 5-semialdehyde + Nicotinamide adenine dinucleotide + Phosphate in the cytosol. Glutamate 5 semialdehyde dehydrogenase (EC 1.2.1.41), encoded by k141_97_34.
- N-Acetyl-L-glutamate + ATP => N-Acetyl-L-glutamyl 5-phosphate + ADP in the cytosol. Acetylglutamate kinase (EC 2.7.2.8), encoded by k141_103_19.
- N2-Acetyl-L-ornithine + H2O => Acetate + Ornithine in the cytosol. Acetylornithine deacetylase (EC 3.5.1.14, 3.5.1.16), encoded by k141_89_149.
- Carbamoyl phosphate + Ornithine <=> L-Citrulline + H+ + Phosphate in the cytosol. Ornithine carbamoyltransferase (EC 2.1.3.3), encoded by k141_97_35.
- L-Aspartate + ATP + L-Citrulline => AMP + N(omega)-(L-Arginino)succinate + H+ + Diphosphate in the cytosol. Argininosuccinate synthase (EC 6.3.4.5), encoded by k141_6_264 or k141_97_19.
- N(omega)-(L-Arginino)succinate <=> L-Arginine + Fumarate in the cytosol. Argininosuccinate lyase (EC 4.3.2.1), encoded by k141_97_19.
- L-Arginine + H+ => Agmatine + CO2 in the cytosol. Arginine decarboxylase (EC 4.1.1.19), encoded by k141_103_20.
- L-Arginine + Pyruvate <=> 2-Oxoarginine + L-Alanine in the cytosol. L Arginine pyruvate transaminase (EC 2.6.1.84), encoded by k141_103_39.
- H2O + L-Prolinylglycine => Glycine + L-Proline in the cytosol. Aminopeptidase (pro-gly), encoded by k141_17_41 or k141_62_12.
- L-Arginine + H+ => Agmatine + CO2 in the periplasm. Arginine decarboxylase (EC 4.1.1.19), encoded by k141_103_20.
- 2 ATP + L-Glutamine + H2O + Bicarbonate => 2 ADP + Carbamoyl phosphate + L-Glutamate + 2 H+ + Phosphate in the cytosol. Carbamoyl-phosphate synthase (glutamine-hydrolysing) (EC 6.3.5.5), encoded by k141_54_21 or k141_54_22 or (k141_38_35 and k141_54_21) or (k141_54_21 and k141_54_22).
- L 1 Pyrroline 3 hydroxy 5 carboxylate + 2 H+ + Nicotinamide adenine dinucleotide - reduced => Trans 4 Hydroxy L proline + Nicotinamide adenine dinucleotide in the cytosol. L hydroxyproline reductase  NAD (EC 1.5.1.12, 1.5.1.2), encoded by k141_117_10.
- L 1 Pyrroline 3 hydroxy 5 carboxylate + 2 H+ + Nicotinamide adenine dinucleotide phosphate - reduced <=> Trans 4 Hydroxy L proline + Nicotinamide adenine dinucleotide phosphate in the cytosol. L hydroxyproline reductase  NADP (EC 1.5.1.12, 1.5.1.2), encoded by k141_117_10.
- 5-Methylthio-D-ribose + ATP => 5-Methylthio-5-deoxy-D-ribose 1-phosphate + ADP + H+ in the cytosol. 5-methylthioribose kinase (EC 2.7.1.100), no gene assigned.
- 5-Methylthio-5-deoxy-D-ribose 1-phosphate <=> 5-Methylthio-5-deoxy-D-ribulose 1-phosphate in the cytosol. 5-methylthioribose-1-phosphate isomerase (EC 5.3.1.23), no gene assigned.
- 5-Methylthio-5-deoxy-D-ribulose 1-phosphate => 2,3-diketo-5-methylthio-1-phosphopentane + H2O in the cytosol. 5-Methylthio-5-deoxy-D-ribulose 1-phosphate dehydratase (EC 4.2.1.109), no gene assigned.
- L 1 Pyrroline 3 hydroxy 5 carboxylate + Nicotinamide adenine dinucleotide - reduced + 2 H+ => Trans 4 Hydroxy L proline + Nicotinamide adenine dinucleotide in the cytosol. PY5CCR, encoded by k141_117_10.
- L 1 Pyrroline 3 hydroxy 5 carboxylate + Nicotinamide adenine dinucleotide phosphate - reduced + 2 H+ => Trans 4 Hydroxy L proline + Nicotinamide adenine dinucleotide phosphate in the cytosol. PY5CCR2, encoded by k141_117_10.
- L 1 Pyrroline 3 hydroxy 5 carboxylate + 2 H2O + Nicotinamide adenine dinucleotide phosphate => L erythro 4 Hydroxyglutamate + H+ + Nicotinamide adenine dinucleotide phosphate - reduced in the cytosol. PY5CDHE, no gene assigned.
- 2-Oxoglutarate + L erythro 4 Hydroxyglutamate => 4 Hydroxy 2 oxoglutarate + L-Glutamate in the cytosol. L erythro 4 Hydroxyglutamate2 oxoglutarate aminotransferase (EC 2.6.1.23), encoded by k141_42_15 or k141_49_11.

Genes: k141_6_262, k141_103_19, k141_89_149, k141_6_263, k141_17_41, k141_62_12, k141_103_20, k141_97_19, k141_6_264, k141_103_39, k141_54_21, k141_54_22, k141_38_35, k141_42_15, k141_49_11, k141_97_34, k141_97_33, k141_117_10, k141_97_35, k141_6_261

Subsystem: Arginine and proline metabolism